glycolysis I (from glucose 6-phosphate) in Isoalcanivorax pacificus
Subsystem of Alcanivorax-pacificus (paromita98/RECONSTRUCTION-OF-GENOME-SCALE-METABOLIC-MODEL), a genome-scale metabolic model of Isoalcanivorax pacificus. It holds 43 reactions and 9 genes.

- 2-Phospho-D-glycerate ⇌ H2O + Phosphoenolpyruvate in the cytosol. 2-phospho-D-glycerate hydro-lyase (phosphoenolpyruvate-forming) (EC 4.2.1.11), encoded by NZ_CP004387_1_2719934_2718657.
- H+ + ADP + Phosphoenolpyruvate → Pyruvate + ATP in the cytosol. ATP:pyruvate 2-O-phosphotransferase (EC 2.7.1.40), encoded by NZ_CP004387_1_3834205_3835647.
- H2O + Pyruvate + ATP → Phosphate + 3 H+ + AMP + Phosphoenolpyruvate in the cytosol. ATP:pyruvate,water phosphotransferase (EC 2.7.9.2), encoded by NZ_CP004387_1_2110582_2108222.
- H+ + Phosphoenolpyruvate + GDP → Pyruvate + GTP in the cytosol. GTP:pyruvate 2-O-phosphotransferase (EC 2.7.1.40), encoded by NZ_CP004387_1_3834205_3835647.
- H+ + Phosphoenolpyruvate + CDP → Pyruvate + CTP in the cytosol. CTP:pyruvate 2-O-phosphotransferase (EC 2.7.1.40), encoded by NZ_CP004387_1_3834205_3835647.
- CTP + D-fructose-6-phosphate → H+ + CDP + D-fructose-1,6-bisphosphate in the cytosol. CTP:D-fructose-6-phosphate 1-phosphotransferase (EC 2.7.1.11), no gene assigned.
- H2O + D-fructose-1,6-bisphosphate → Phosphate + D-fructose-6-phosphate in the cytosol. D-Fructose-1,6-bisphosphate 1-phosphohydrolase (EC 3.1.3.11), no gene assigned.
- ATP + D-fructose-6-phosphate → H+ + ADP + D-fructose-1,6-bisphosphate in the cytosol. ATP:D-fructose-6-phosphate 1-phosphotransferase (EC 2.7.1.11), no gene assigned.
- D-fructose-1,6-bisphosphate ⇌ Glycerone-phosphate + Glyceraldehyde3-phosphate in the cytosol. D-fructose-1,6-bisphosphate D-glyceraldehyde-3-phosphate-lyase (glycerone-phosphate-forming) (EC 4.1.2.13, 4.1.2.7), no gene assigned.
- Glyceraldehyde3-phosphate ⇌ Glycerone-phosphate in the cytosol. D-glyceraldehyde-3-phosphate aldose-ketose-isomerase (EC 5.3.1.1), encoded by NZ_CP004387_1_3704434_3703697.
- Sedoheptulose 1,7-bisphosphate ⇌ Glycerone-phosphate + D-Erythrose4-phosphate in the cytosol. Sedoheptulose 1,7-bisphosphate D-glyceraldehyde-3-phosphate-lyase (EC 4.1.2.13, 4.1.2.7), no gene assigned.
- D-fructose-1-phosphate ⇌ Glycerone-phosphate + D-Glyceraldehyde in the cytosol. D-Fructose 1-phosphate D-glyceraldehyde-3-phosphate-lyase (EC 4.1.2.13, 4.1.2.7), no gene assigned.
- 1,6-di-O-phosphonato-beta-D-fructofuranose ⇌ Glycerone-phosphate + Glyceraldehyde3-phosphate in the cytosol. beta-D-fructose-1,6-bisphosphate D-glyceraldehyde-3-phosphate-lyase (glycerone-phosphate-forming) (EC 4.1.2.13, 4.1.2.7), no gene assigned.
- Phosphate + NAD + Glyceraldehyde3-phosphate ⇌ H+ + NADH + 1,3-Bisphospho-D-glycerate in the cytosol. D-Glyceraldehyde-3-phosphate:NAD+ oxidoreductase(phosphorylating) (EC 1.2.1.12), encoded by NZ_CP004387_1_178389_179402 or NZ_CP004387_1_2243394_2241985.
- ATP + 3-Phosphoglycerate ⇌ ADP + 1,3-Bisphospho-D-glycerate in the cytosol. ATP:3-phospho-D-glycerate 1-phosphotransferase (EC 2.7.2.3), encoded by NZ_CP004387_1_179544_180698.
- UTP + D-fructose-6-phosphate → H+ + UDP + D-fructose-1,6-bisphosphate in the cytosol. UTP:D-fructose-6-phosphate 1-phosphotransferase (EC 2.7.1.11), no gene assigned.
- ITP + D-fructose-6-phosphate → H+ + IDP + D-fructose-1,6-bisphosphate in the cytosol. ITP:D-fructose-6-phosphate 1-phosphotransferase (EC 2.7.1.11), no gene assigned.
- H+ + Phosphoenolpyruvate + IDP → Pyruvate + ITP in the cytosol. ITP:pyruvate 2-O-phosphotransferase (EC 2.7.1.40), encoded by NZ_CP004387_1_3834205_3835647.
- ITP + Sedoheptulose7-phosphate → H+ + IDP + Sedoheptulose 1,7-bisphosphate in the cytosol. ITP:Sedoheptulose 7-phosphate 1-phosphotransferase (EC 2.7.1.11), no gene assigned.
- ITP + D-Tagatose 6-phosphate → H+ + IDP + D-Tagatose 1,6-biphosphate in the cytosol. ITP:D-Tagatose 6-phosphate 1-phosphotransferase (EC 2.7.1.11), no gene assigned.
- ITP + 6-O-phosphonato-beta-D-fructofuranose → H+ + IDP + 1,6-di-O-phosphonato-beta-D-fructofuranose in the cytosol. ITP:D-fructose-6-phosphate 1-phosphotransferase (EC 2.7.1.11), no gene assigned.
- H2O + 1,6-di-O-phosphonato-beta-D-fructofuranose → Phosphate + 6-O-phosphonato-beta-D-fructofuranose in the cytosol. beta-D-Fructose 1,6-bisphosphate 1-phosphohydrolase (EC 3.1.3.11), no gene assigned.
- CTP + 6-O-phosphonato-beta-D-fructofuranose → H+ + CDP + 1,6-di-O-phosphonato-beta-D-fructofuranose in the cytosol. CTP:D-fructose-6-phosphate 1-phosphotransferase (EC 2.7.1.11), no gene assigned.
- H2O + 1,6-di-O-phosphonato-beta-D-fructofuranose → Phosphate + D-fructose-6-phosphate in the cytosol. Fructose-bisphosphatase (EC 3.1.3.11), no gene assigned.
- D-glucose-6-phosphate ⇌ D-fructose-6-phosphate in the cytosol. D-glucose-6-phosphate aldose-ketose-isomerase (EC 5.3.1.9), encoded by NZ_CP004387_1_2322326_2320737.
- beta-D-Glucose 6-phosphate ⇌ D-fructose-6-phosphate in the cytosol. beta-D-Glucose 6-phosphate ketol-isomerase (EC 5.3.1.9), encoded by NZ_CP004387_1_2322326_2320737.
- UTP + 6-O-phosphonato-beta-D-fructofuranose → H+ + UDP + 1,6-di-O-phosphonato-beta-D-fructofuranose in the cytosol. UTP:D-fructose-6-phosphate 1-phosphotransferase (EC 2.7.1.11), no gene assigned.
- 6-O-phosphonato-alpha-D-glucopyranose ⇌ 6-O-phosphonato-beta-D-fructofuranose in the cytosol. alpha-D-Glucose 6-phosphate ketol-isomerase (EC 5.3.1.9), encoded by NZ_CP004387_1_2322326_2320737.
- ATP + 6-O-phosphonato-beta-D-fructofuranose → H+ + ADP + 1,6-di-O-phosphonato-beta-D-fructofuranose in the cytosol. ATP:D-fructose-6-phosphate 1-phosphotransferase (EC 2.7.1.11), no gene assigned.
- CTP + Sedoheptulose7-phosphate → H+ + CDP + Sedoheptulose 1,7-bisphosphate in the cytosol. CTP:Sedoheptulose 7-phosphate 1-phosphotransferase (EC 2.7.1.11), no gene assigned.
- CTP + D-Tagatose 6-phosphate → H+ + CDP + D-Tagatose 1,6-biphosphate in the cytosol. CTP:D-Tagatose 6-phosphate 1-phosphotransferase (EC 2.7.1.11), no gene assigned.
- H+ + UDP + Phosphoenolpyruvate → Pyruvate + UTP in the cytosol. UTP:pyruvate 2-O-phosphotransferase (EC 2.7.1.40), encoded by NZ_CP004387_1_3834205_3835647.
- UTP + Sedoheptulose7-phosphate → H+ + UDP + Sedoheptulose 1,7-bisphosphate in the cytosol. UTP:Sedoheptulose 7-phosphate 1-phosphotransferase (EC 2.7.1.11), no gene assigned.
- UTP + D-Tagatose 6-phosphate → H+ + UDP + D-Tagatose 1,6-biphosphate in the cytosol. UTP:D-Tagatose 6-phosphate 1-phosphotransferase (EC 2.7.1.11), no gene assigned.
- H+ + Phosphoenolpyruvate + dADP → Pyruvate + dATP in the cytosol. dATP:pyruvate 2-O-phosphotransferase (EC 2.7.1.40), encoded by NZ_CP004387_1_3834205_3835647.
- H+ + Phosphoenolpyruvate + dGDP → Pyruvate + dGTP in the cytosol. dGTP:pyruvate 2-O-phosphotransferase (EC 2.7.1.40), encoded by NZ_CP004387_1_3834205_3835647.
- H+ + Phosphoenolpyruvate + NDP → Pyruvate + NTP in the cytosol. NTP:pyruvate O2-phosphotransferase (EC 2.7.1.40), encoded by NZ_CP004387_1_3834205_3835647.
- H2O + DPG → Phosphate + 2 H+ + 3-Phosphoglycerate in the cytosol. 2,3-bisphospho-D-glycerate 2-phosphohydrolase (EC 5.4.2.11, 3.1.3.13), encoded by NZ_CP004387_1_2409126_2409860.
- 2-Phospho-D-glycerate ⇌ 3-Phosphoglycerate in the cytosol. 2-Phospho-D-glycerate 2,3-phosphomutase (EC 5.4.2.11, 3.1.3.13), encoded by NZ_CP004387_1_2409126_2409860.
- ATP + Sedoheptulose7-phosphate → H+ + ADP + Sedoheptulose 1,7-bisphosphate in the cytosol. ATP:Sedoheptulose 7-phosphate 1-phosphotransferase (EC 2.7.1.11), no gene assigned.
- D-glucose-6-phosphate ⇌ beta-D-Glucose 6-phosphate in the cytosol. alpha-D-Glucose 6-phosphate ketol-isomerase (EC 5.3.1.9), encoded by NZ_CP004387_1_2322326_2320737.
- ATP + D-Tagatose 6-phosphate → H+ + ADP + D-Tagatose 1,6-biphosphate in the cytosol. ATP:D-tagatose-6-phosphate 1-phosphotransferase (EC 2.7.1.11), no gene assigned.
- 3-Phospho-D-erythronate ⇌ H2O + Phosphoenol-4-deoxy-3-tetrulosonate in the cytosol. 3-Phospho-D-erythronate hydro-lyase (EC 4.2.1.11), encoded by NZ_CP004387_1_2719934_2718657.

Genes: NZ_CP004387_1_2110582_2108222, NZ_CP004387_1_3834205_3835647, NZ_CP004387_1_2719934_2718657, NZ_CP004387_1_2322326_2320737, NZ_CP004387_1_3704434_3703697, NZ_CP004387_1_178389_179402, NZ_CP004387_1_2243394_2241985, NZ_CP004387_1_179544_180698, NZ_CP004387_1_2409126_2409860